AGORA2 Enterococcus faecalis TX0102: Fatty acid oxidation
Organism: Enterococcus faecalis TX0102
5 reactions and 10 genes.

reaction | equation | compartment | EC | gene rule | PMID
ACAH: O-Acylcarnitine acylhydrolase | Water + O-Acylcarnitine ⇌ R total + L-Carnitine + proton | cytosol | - | WP_002355326.1 or HMPREF9504_RS03525 | -
ACCOAC: Acetyl Coenzyme A Carboxylase | Acetyl-CoA + ATP + Bicarbonate → ADP + proton + Malonyl-CoA + hydrogenphosphate | cytosol | 6.4.1.2 | HMPREF9504_RS07295 | -
MCOATA: Malonyl Coenzyme A-Acp Transacylase | acyl carrier protein + Malonyl-CoA ⇌ Coenzyme A + Malonyl-[acyl-carrier protein] | cytosol | 2.3.1.85 | WP_002356280.1 or HMPREF9504_RS04400 | -
ACOATA: Acetyl Coenzyme A Acp Transacylase | acyl carrier protein + Acetyl-CoA ⇌ Acetyl-ACP + Coenzyme A | cytosol | 2.3.1.38 | HMPREF9504_RS04415 and (HMPREF9504_RS04390 or HMPREF9504_RS08500) | -
PCOAAT: Palmitoyl-CoA:retinol O-acyltransferase | O2 + Palmitoyl-CoA (n-C16:0CoA) + All-trans-Retinol → Retinyl Palmitate + Coenzyme A + Water | cytosol | - | HMPREF9504_RS12435 or WP_002355836.1 | -

Genes: WP_002355326.1, HMPREF9504_RS03525, HMPREF9504_RS07295, HMPREF9504_RS04415, HMPREF9504_RS04390, HMPREF9504_RS08500, WP_002356280.1, HMPREF9504_RS04400, HMPREF9504_RS12435, WP_002355836.1